A KEGG organism pathway
Organism: Streptomyces sp. S1D4-11 (Prokaryotes > Bacteria > Actinomycetota > Streptomyces)
Genes are placed on KEGG's reference pathway by orthology. The organism may not use every step.

Reactions:
- Trinitrotoluene => 4-Hydroxylamino-2,6-dinitrotoluene. Trinitrotoluene + 2 NADPH + 2 H+ <=> 4-Hydroxylamino-2,6-dinitrotoluene + 2 NADP+ + H2O (R08014, EC 1.-.-.-). Catalysed by N-ethylmaleimide reductase: HEP87_02545, HEP87_54845.
- 2,4-Diamino-6-nitrotoluene <=> 2,4-Diamino-6-hydroxylaminotoluene (R08034, EC 1.12.99.6). Catalysed by hydrogenase large subunit: HEP87_46880.
- Trinitrotoluene => 4-Hydroxylamino-2,6-dinitrotoluene. Trinitrotoluene + 2 NADH + 2 H+ <=> 4-Hydroxylamino-2,6-dinitrotoluene + 2 NAD+ + H2O (R08017, EC 1.-.-.-). Catalysed by N-ethylmaleimide reductase: HEP87_02545, HEP87_54845.
- Trinitrotoluene => 2-Hydroxylamino-4,6-dinitrotoluene. Trinitrotoluene + 2 NADH + 2 H+ <=> 2-Hydroxylamino-4,6-dinitrotoluene + 2 NAD+ + H2O (R08042, EC 1.-.-.-). Catalysed by N-ethylmaleimide reductase: HEP87_02545, HEP87_54845.

This pathway is Nitrotoluene degradation - Streptomyces sp. S1D4-11.
KEGG pathway stsd00633
Class: Metabolism > Xenobiotics biodegradation and metabolism
